Ascorbate and aldarate metabolism in Bacillus subtilis subsp. subtilis str. 168
Subsystem of Bacillus_subtilis_subsp._subtilis_str._168_SEED_model (yw595/SEED), a genome-scale metabolic model of Bacillus subtilis subsp. subtilis str. 168. It holds 4 reactions and 3 genes.
The model file names no subsystems; reactions are grouped by the subsystem or pathway that their identifiers have in BiGG, VMH, KEGG or MetaCyc, so a group may be only a fragment of its pathway.

1. D-galactarate hydro-lyase (rxn03887_2), EC 4.2.1.42
   D-Mucic acid -> H2O + 5-Dehydro-4-deoxy-D-glucarate  (cytosol)
   Genes: peg.252

2. 5-Dehydro-4-deoxy-D-glucarate hydro-lyase (decarboxylating) (rxn01634_2), EC 4.2.1.41
   H+ + 5-Dehydro-4-deoxy-D-glucarate -> H2O + CO2 + 2,5-Dioxopentanoate  (cytosol)
   Genes: peg.247

3. D-glucarate hydro-lyase (rxn07845_2), EC 4.2.1.40
   D-Glucarate -> H2O + 2-Dehydro-3-deoxy-D-glucarate  (cytosol)
   Genes: peg.250

4. D-Glucarate hydro-lyase (rxn01989_2), EC 4.2.1.40
   D-Glucarate -> H2O + 5-Dehydro-4-deoxy-D-glucarate  (cytosol)
   Genes: peg.250

Genes: peg.252, peg.250, peg.247